A KEGG organism pathway
Organism: Sphingorhabdus sp. M41 (Prokaryotes > Bacteria > Alphaproteobacteria > Sphingorhabdus)
Genes are placed on KEGG's reference pathway by orthology. The organism may not use every step.

## Reactions
2,3-Dihydroxybenzoate => Catechol. 2,3-Dihydroxybenzoate <=> Catechol + CO2 (R00821, EC 4.1.1.46). Catalysed by 2,3-dihydroxybenzoate decarboxylase: AZE99_04625.
3,4-Dihydroxybenzoate => 4-Carboxy-2-hydroxymuconate semialdehyde. 3,4-Dihydroxybenzoate + Oxygen <=> 4-Carboxy-2-hydroxymuconate semialdehyde (R01632, EC 1.13.11.8). Catalysed by protocatechuate 4,5-dioxygenase, alpha chain: AZE99_04500; protocatechuate 4,5-dioxygenase, beta chain: AZE99_04505.
Vanillate => 3,4-Dihydroxybenzoate. Vanillate + Tetrahydrofolate <=> 3,4-Dihydroxybenzoate + 5-Methyltetrahydrofolate (R10136, EC 2.1.1.341). Catalysed by vanillate/3-O-methylgallate O-demethylase: AZE99_04695.
Crotonoyl-CoA => (S)-3-Hydroxybutanoyl-CoA. (S)-3-Hydroxybutanoyl-CoA <=> Crotonoyl-CoA + H2O (R03026, EC 4.2.1.17). Catalysed by enoyl-CoA hydratase: AZE99_10510.
Thiobenzamide => Thiobenzamide S-oxide. Thiobenzamide + Oxygen + NADPH + H+ <=> Thiobenzamide S-oxide + NADP+ + H2O (R07836, EC 1.14.13.-). Catalysed by monooxygenase: AZE99_13275, AZE99_13265.
Thiobenzamide S-oxide => Thiobenzamide S,S-dioxide. Thiobenzamide S-oxide + NADPH + H+ + Oxygen <=> Thiobenzamide S,S-dioxide + NADP+ + H2O (R07837, EC 1.14.13.-). Catalysed by monooxygenase: AZE99_13275, AZE99_13265.
Syringic acid => 3-O-Methylgallate. Syringic acid + Tetrahydrofolate <=> 3-O-Methylgallate + 5-Methyltetrahydrofolate (R09270, EC 2.1.1.-). Catalysed by syringate O-demethylase: AZE99_04565.
3-O-Methylgallate => 2-Pyrone-4,6-dicarboxylate. 3-O-Methylgallate + Oxygen <=> 2-Pyrone-4,6-dicarboxylate + Methanol (R04280, EC 1.13.11.8). Catalysed by protocatechuate 4,5-dioxygenase, alpha chain: AZE99_04500; protocatechuate 4,5-dioxygenase, beta chain: AZE99_04505.
2-Pyrone-4,6-dicarboxylate => (1E)-4-Oxobut-1-ene-1,2,4-tricarboxylate. 2-Pyrone-4,6-dicarboxylate + H2O <=> (1E)-4-Oxobut-1-ene-1,2,4-tricarboxylate (R04277, EC 3.1.1.57). Catalysed by 2-pyrone-4,6-dicarboxylate lactonase: AZE99_04470.
3-O-Methylgallate => Gallate. 3-O-Methylgallate + Tetrahydrofolate <=> Gallate + 5-Methyltetrahydrofolate (R09271, EC 2.1.1.341). Catalysed by vanillate/3-O-methylgallate O-demethylase: AZE99_04695.
Gallate => (1E)-4-Oxobut-1-ene-1,2,4-tricarboxylate. Gallate + Oxygen <=> (1E)-4-Oxobut-1-ene-1,2,4-tricarboxylate (R09565, EC 1.13.11.8). Catalysed by protocatechuate 4,5-dioxygenase, alpha chain: AZE99_04500; protocatechuate 4,5-dioxygenase, beta chain: AZE99_04505.
3-O-Methylgallate => 4-Carboxy-2-hydroxy-6-methoxy-6-oxohexa-2,4-dienoate. 3-O-Methylgallate + Oxygen <=> 4-Carboxy-2-hydroxy-6-methoxy-6-oxohexa-2,4-dienoate (R09272, EC 1.13.11.8). Catalysed by protocatechuate 4,5-dioxygenase, alpha chain: AZE99_04500; protocatechuate 4,5-dioxygenase, beta chain: AZE99_04505.
5-Carboxyvanillic acid => Vanillate. 5-Carboxyvanillic acid <=> Vanillate + CO2 (R09278). Catalysed by 5-carboxyvanillate decarboxylase: AZE99_04735.
2-Hydroxy-2-hydropyrone-4,6-dicarboxylate + NAD+ <=> 2-Pyrone-4,6-dicarboxylate + NADH + H+ (R04278, EC 1.1.1.312). Catalysed by 2-hydroxy-4-carboxymuconate semialdehyde hemiacetal dehydrogenase: AZE99_04510.
2-Hydroxy-2-hydropyrone-4,6-dicarboxylate + NADP+ <=> 2-Pyrone-4,6-dicarboxylate + NADPH + H+ (R04279, EC 1.1.1.312). Catalysed by 2-hydroxy-4-carboxymuconate semialdehyde hemiacetal dehydrogenase: AZE99_04510.

This pathway is Aminobenzoate degradation - Sphingorhabdus sp. M41.
KEGG pathway sphg00627
Class: Metabolism > Xenobiotics biodegradation and metabolism
